One subsystem of 1235835.0 (lanl/friendlyNets), a genome-scale metabolic model of Anaerotruncus sp. G3(2012): 3 reactions and 2 genes.
The model file names no subsystems; reactions are grouped by the subsystem or pathway that their identifiers have in BiGG, VMH, KEGG or MetaCyc, so a group may be only a fragment of its pathway.

1. galactarate hydro-lyase (5-dehydro-4-deoxy-D-glucarate-forming), EC 4.2.1.42
   D-Mucic acid => 5-Dehydro-4-deoxy-D-glucarate + H2O  (cytosol)
   Genes: EOS58341.1

2. D-glucarate hydro-lyase, EC 4.2.1.40
   D-Glucarate => 2-Dehydro-3-deoxy-D-glucarate + H2O  (cytosol)
   Genes: EOS58347.1

3. D-Glucarate hydro-lyase, EC 4.2.1.40
   D-Glucarate => H2O + 5-Dehydro-4-deoxy-D-glucarate  (cytosol)
   Genes: EOS58347.1

Genes: EOS58341.1, EOS58347.1

Subsystem: Ascorbate and aldarate metabolism